Intracellular demand in an organism or community that the file does not name
Subsystem of ZS_bin_16_pep (JianfengLiu1/Biohydrogen_GEMs_iMeta), a genome-scale metabolic model of an organism or community that the file does not name. It holds 1 reaction.
The model file names no subsystems; reactions are grouped by the subsystem or pathway that their identifiers have in BiGG, VMH, KEGG or MetaCyc, so a group may be only a fragment of its pathway.

Boundary reactions, cytosol, leaves the system: 4-Hydroxy-benzyl alcohol.